Histidine metabolism in an organism or community that the file does not name
Subsystem of SRR9205995.asm1 (Gibbons-Lab/2021_microbiome_course_data), a genome-scale metabolic model of an organism or community that the file does not name. It holds 14 reactions and 16 genes.
The model file names no subsystems; reactions are grouped by the subsystem or pathway that their identifiers have in BiGG, VMH, KEGG or MetaCyc, so a group may be only a fragment of its pathway.

reaction | equation | compartment | EC | gene rule | PMID
Allantoate amidinohydrolase  reversible | Allantoate + H2O <-> (-)-Ureidoglycolate + Urea | cytosol | 3.5.3.4 | - | -
Phosphoribosylpyrophosphate synthetase | ATP + Alpha-D-Ribose 5-phosphate <-> AMP + H+ + 5-Phospho-alpha-D-ribose 1-diphosphate | cytosol | 2.7.6.1 | k141_38_254 | -
ATP phosphoribosyltransferase | ATP + 5-Phospho-alpha-D-ribose 1-diphosphate -> Diphosphate + 1-(5-Phosphoribosyl)-ATP | cytosol | 2.4.2.17 | k141_20_69 | -
Phosphoribosyl-ATP pyrophosphatase | H2O + 1-(5-Phosphoribosyl)-ATP -> H+ + Diphosphate + 1-(5-Phosphoribosyl)-AMP | cytosol | 3.6.1.31 | k141_33_19 or k141_38_10 or k141_9_22 | -
Phosphoribosyl-AMP cyclohydrolase | H2O + 1-(5-Phosphoribosyl)-AMP -> 1-(5-Phosphoribosyl)-5-[(5-phosphoribosylamino)methylideneamino]imidazole-4-carboxamide | cytosol | 3.5.4.19 | k141_38_10 or k141_9_22 | -
1-(5-phosphoribosyl)-5-[(5-phosphoribosylamino)methylideneamino)imidazole-4-carboxamide isomerase | 1-(5-Phosphoribosyl)-5-[(5-phosphoribosylamino)methylideneamino]imidazole-4-carboxamide <-> 5-[(5-phospho-1-deoxyribulos-1-ylamino)methylideneamino]-1-(5-phosphoribosyl)imidazole-4-carboxamide | cytosol | 5.3.1.16 | k141_38_268 | -
Imidazole-glycerol-3-phosphate synthase | L-Glutamine + 5-[(5-phospho-1-deoxyribulos-1-ylamino)methylideneamino]-1-(5-phosphoribosyl)imidazole-4-carboxamide -> 5-Amino-1-(5-Phospho-D-ribosyl)imidazole-4-carboxamide + D-erythro-1-(Imidazol-4-yl)glycerol 3-phosphate + L-Glutamate + H+ | cytosol | 2.4.2.-, 4.1.3.- | k141_38_250 or k141_9_235 or (k141_38_250 and k141_9_235) or (k141_50_166 and k141_9_235) | -
Imidazoleglycerol-phosphate dehydratase | D-erythro-1-(Imidazol-4-yl)glycerol 3-phosphate -> H2O + 3-(Imidazol-4-yl)-2-oxopropyl phosphate | cytosol | 4.2.1.19 | k141_38_251 | -
Histidinol-phosphate transaminase | L-Glutamate + 3-(Imidazol-4-yl)-2-oxopropyl phosphate -> 2-Oxoglutarate + L-Histidinol phosphate | cytosol | 2.6.1.9 | k141_27_6 or k141_35_31 or k141_38_42 | -
Histidinol-phosphatase | H2O + L-Histidinol phosphate -> L-Histidinol + Phosphate | cytosol | 3.1.3.15 | k141_14_43 or k141_33_182 or k141_38_251 or k141_38_301 | -
Histidinol dehydrogenase, cytosol | H2O + L-Histidinol + 2 NAD+ -> 3 H+ + L-Histidine + 2 NADH | cytosol | 1.1.1.23 | k141_38_10 | -
Histidinol dehydrogenase | H2O + L-Histidinol + 2 NAD+ -> 3 H+ + L-Histidine + 2 NADH | cytosol | 1.1.1.23 | k141_38_10 | -
Histidinol dehydrogenase step (Histidinal forming) | L-Histidinol + NAD+ <-> H+ + L-histidinal + NADH | cytosol | - | k141_38_10 | -
Histidinol dehydrogenase (histidine forming) | H2O + L-histidinal + NAD+ -> 2 H+ + L-Histidine + NADH | cytosol | - | k141_38_10 | -